Purine metabolism in an organism or community that the file does not name
Subsystem of SRR9274730.asm1 (Gibbons-Lab/2021_microbiome_course_data), a genome-scale metabolic model of an organism or community that the file does not name. It holds 11 reactions and 7 genes.
The model file names no subsystems; reactions are grouped by the subsystem or pathway that their identifiers have in BiGG, VMH, KEGG or MetaCyc, so a group may be only a fragment of its pathway.

1. DGTP:pyruvate 2-O-phosphotransferase, cytosol, EC 2.7.1.40
   DGDP + H+ + Phosphoenolpyruvate → DGTP + Pyruvate  (cytosol)
   Genes: k141_15_70

2. ANTDR
   ATP + Reduced FMN → DATP + FMN C17H19N4O9P + H2O  (cytosol)
   Genes: k141_109_38

3. AP3S
   ADP + ATP + 4 H+ → P1,P3-Bis(5-adenosyl) triphosphate + Diphosphate  (cytosol)
   Genes: k141_43_23

4. TPHAP
   H2O + P1,P3-Bis(5-adenosyl) triphosphate → ADP + AMP + 5 H+  (cytosol)

5. ATAH_1
   Allantoate + H2O ⇌ (-)-Ureidoglycolate + Urea  (cytosol)

6. Deoxyguanosine kinase, EC 2.7.1.113, 2.7.1.145, 2.7.1.74
   ATP + Deoxyguanosine → ADP + DGMP + H+  (cytosol)
   Genes: k141_109_48

7. GDPDPKE
   ATP + GTP + 6 H+ → AMP + PppGpp  (cytosol)
   Genes: k141_74_17

8. PPGPPDPE
   H2O + PppGpp → GTP + 7 H+ + Diphosphate  (cytosol)
   Genes: k141_74_17

9. Nucleoside diphosphate kinase  ATPIDP, EC 2.7.4.6
   ATP + IDP ⇌ ADP + ITP  (cytosol)
   Genes: k141_109_10 or k141_17_13

10. RNTR2_2
   Reduced FMN + GTP → DGTP + FMN C17H19N4O9P + H2O  (cytosol)
   Genes: k141_109_38

11. DATP:pyruvate O2-phosphotransferase Purine metabolism EC:2.7.1.40
   DADP + H+ + Phosphoenolpyruvate → DATP + Pyruvate  (cytosol)
   Genes: k141_15_70